One subsystem of AGORA2 Acinetobacter baumannii AC12, a genome-scale metabolic model of Acinetobacter baumannii AC12, version 2.01: 11 reactions and 18 genes.

reaction | equation | compartment | EC | gene rule | PMID
2-Oxo-2,5-dihydrofuran-5-acetate delta3-delat2-isomerase | Muconolactone <=> 5-Oxo-4,5-dihydrofuran-2-acetate | cytosol | 5.3.3.4 | Acinetobacter_baumannii_AC12__.RAST.CDS.1020 | -
3-oxoadipate enol-lactone hydrolase | 5-Oxo-4,5-dihydrofuran-2-acetate + H2O => 3-Oxoadipate + H+ | cytosol | 3.1.1.24 | Acinetobacter_baumannii_AC12__.RAST.CDS.1015 or Acinetobacter_baumannii_AC12__.RAST.CDS.978 | -
protocatechuate 3,4-dioxygenase | Protocatechuate + O2 => 3-Carboxy-cis,cis-muconate + 2 H+ | cytosol | 1.13.11.3 | Acinetobacter_baumannii_AC12__.RAST.CDS.982 or Acinetobacter_baumannii_AC12__.RAST.CDS.981 | -
2-Carboxy-2,5-dihydro-5-oxofuran-2-acetate lyase (decyclizing) | 2-Carboxy-2,5-dihydro-5-oxofuran-2-acetate <=> 3-Carboxy-cis,cis-muconate + H+ | cytosol | 5.5.1.2 | Acinetobacter_baumannii_AC12__.RAST.CDS.977 | -
3-oxoadipyl-CoA thiolase | CoA + 3-Oxoadipyl-CoA => Acetyl-CoA + Succinyl-CoA | cytosol | 2.3.1.174 | - | -
benzoate 1,2-dioxygenase | benzoate + H+ + NADH + O2 => cis-1,2-dihydroxycyclohexa-3,5-diene-1-carboxylate + NAD+ | cytosol | 1.14.12.10 | (Acinetobacter_baumannii_AC12__.RAST.CDS.1306 or Acinetobacter_baumannii_AC12__.RAST.CDS.3190) or (Acinetobacter_baumannii_AC12__.RAST.CDS.3189 or Acinetobacter_baumannii_AC12__.RAST.CDS.1005 or Acinetobacter_baumannii_AC12__.RAST.CDS.1305) | -
1,2-dihydrodihydroxybenzoate dehydrogenase | cis-1,2-dihydroxycyclohexa-3,5-diene-1-carboxylate + NAD+ => Catechol + CO2 + H+ + NADH | cytosol | 1.3.1.25 | Acinetobacter_baumannii_AC12__.RAST.CDS.1308 | -
catechol 1,2-dioxygenase | Catechol + O2 => cis,cis-Muconate + H+ | cytosol | 1.13.11.1 | Acinetobacter_baumannii_AC12__.RAST.CDS.1019 | -
muconate cycloisomerase | cis,cis-Muconate + H+ <=> mucolactone | cytosol | 5.5.1.1 | Acinetobacter_baumannii_AC12__.RAST.CDS.2300 or Acinetobacter_baumannii_AC12__.RAST.CDS.1021 | -
Benzoate 1,2-dioxygenase, NADP | benzoate + H+ + NADPH + O2 => cis-1,2-dihydroxycyclohexa-3,5-diene-1-carboxylate + NADP+ | cytosol | 1.14.12.10 | (Acinetobacter_baumannii_AC12__.RAST.CDS.3190 or Acinetobacter_baumannii_AC12__.RAST.CDS.1306) or (Acinetobacter_baumannii_AC12__.RAST.CDS.3189 or Acinetobacter_baumannii_AC12__.RAST.CDS.1305 or Acinetobacter_baumannii_AC12__.RAST.CDS.1005) | -
4-carboxymuconolactone decarboxylase | 2-Carboxy-2,5-dihydro-5-oxofuran-2-acetate + H+ => 5-Oxo-4,5-dihydrofuran-2-acetate + CO2 | cytosol | 4.1.1.44 | Acinetobacter_baumannii_AC12__.RAST.CDS.750 or Acinetobacter_baumannii_AC12__.RAST.CDS.857 or Acinetobacter_baumannii_AC12__.RAST.CDS.980 | -

Genes: Acinetobacter_baumannii_AC12__.RAST.CDS.1020, Acinetobacter_baumannii_AC12__.RAST.CDS.982, Acinetobacter_baumannii_AC12__.RAST.CDS.981, Acinetobacter_baumannii_AC12__.RAST.CDS.1306, Acinetobacter_baumannii_AC12__.RAST.CDS.3190, Acinetobacter_baumannii_AC12__.RAST.CDS.3189, Acinetobacter_baumannii_AC12__.RAST.CDS.1005, Acinetobacter_baumannii_AC12__.RAST.CDS.1305, Acinetobacter_baumannii_AC12__.RAST.CDS.1308, Acinetobacter_baumannii_AC12__.RAST.CDS.1019, Acinetobacter_baumannii_AC12__.RAST.CDS.750, Acinetobacter_baumannii_AC12__.RAST.CDS.857, Acinetobacter_baumannii_AC12__.RAST.CDS.980, Acinetobacter_baumannii_AC12__.RAST.CDS.2300, Acinetobacter_baumannii_AC12__.RAST.CDS.1021, Acinetobacter_baumannii_AC12__.RAST.CDS.1015, Acinetobacter_baumannii_AC12__.RAST.CDS.978, Acinetobacter_baumannii_AC12__.RAST.CDS.977

Subsystem: Benzoate degradation